alpha-Linolenic acid metabolism in [Ruminococcus] sp. 2789STDY5608794 & sp. 2789STDY5834890 / Firmicutes bacterium CAG:56 (metagenomic species pangenome msp_0164)
Subsystem of Gut microbiome atlas model msp_0164, a genome-scale metabolic model of [Ruminococcus] sp. 2789STDY5608794 & sp. 2789STDY5834890 / Firmicutes bacterium CAG:56 (metagenomic species pangenome msp_0164). It holds 3 reactions.
The model file names no subsystems; reactions are grouped by the subsystem or pathway that their identifiers have in BiGG, VMH, KEGG or MetaCyc, so a group may be only a fragment of its pathway.

reaction | equation | compartment | EC | gene rule | PMID
rxn07679 | H2O + trans-2-Enoyl-OPC8-CoA → 3-Hydroxy-OPC8-CoA | cytosol | 4.2.1.17, 4.2.1.74 | - | -
rxn07683 | H2O + trans-2-Enoyl-OPC6-CoA → 3-Hydroxy-OPC6-CoA | cytosol | 4.2.1.17, 4.2.1.74 | - | -
rxn07687 | H2O + trans-2-Enoyl-OPC4-CoA → 3-Hydroxy-OPC4-CoA | cytosol | 4.2.1.17, 4.2.1.74 | - | -